AGORA 1.03 Leuconostoc mesenteroides subsp. cremoris ATCC 19254: Arginine and proline metabolism
Organism: Leuconostoc mesenteroides subsp. cremoris ATCC 19254
16 reactions and 15 genes.

reaction | equation | compartment | EC | gene rule | PMID
ACOCT: N-acetylornithine carbamoyltransferase | N(2)-acetyl-L-ornithine + Carbamoyl phosphate → N-Acetyl-L-citrulline + phosphate | cytosol | - | 586220.3.peg.277 | -
ACOTA: acetylornithine transaminase | N(2)-acetyl-L-ornithine + 2-Oxoglutarate ⇌ 2-acetamido-5-oxopentanoate + L-glutamate(1-) | cytosol | 2.6.1.11 | 586220.3.peg.1134 | -
GLU5K: glutamate 5-kinase | ATP + L-glutamate(1-) → ADP + L-Glutamate 5-phosphate | cytosol | 2.7.2.11 | 586220.3.peg.1442 | -
G5SDr: Glutamate-5-semialdehyde dehydrogenase, reversible | L-Glutamate 5-phosphate + H+ + NADPH ⇌ L-Glutamate 5-semialdehyde + NADP+ + phosphate | cytosol | - | 586220.3.peg.1441 | -
ORNTAC: ornithine transacetylase | N(2)-acetyl-L-ornithine + L-glutamate(1-) ⇌ N-acetyl-L-glutamate(2-) + Ornithine | cytosol | 2.3.1.35 | (586220.3.peg.1137 and 586220.3.peg.1138) or 586220.3.peg.787 | -
ACGK: acetylglutamate kinase | N-acetyl-L-glutamate(2-) + ATP → N-acetyl-L-gamma-glutamyl phosphate(3-) + ADP | cytosol | 2.7.2.8 | 586220.3.peg.1135 and 586220.3.peg.1136 | -
AMID: amidase | 4-Guanidinobutanamide + H2O → 4-Guanidinobutanoate + Ammonium | cytosol | 3.5.1.4 | 586220.3.peg.1574 | -
AMID2: amidase | H2O + 2-Phenylacetamide → Ammonium + phenylacetate | cytosol | 3.5.1.11, 3.5.1.4 | 586220.3.peg.1574 | -
AMID4: amidase | Acetamide + H2O → acetate + Ammonium | cytosol | 3.5.1.4 | 586220.3.peg.1574 | -
AMID5: amidase | Acrylamide + H2O → acrylate + Ammonium | cytosol | 3.5.1.4 | 586220.3.peg.1574 | -
EHGLAT: L-Erythro-4-Hydroxyglutamate:2-Oxoglutarate Aminotransferase | 2-Oxoglutarate + erythro-4-hydroxy-L-glutamate(1-) → 4-hydroxy-2-oxoglutarate(2-) + L-glutamate(1-) | cytosol | 2.6.1.23 | 586220.3.peg.221 and 586220.3.peg.226 | -
MTAN: methylthioadenosine nucleosidase | 5-Methylthioadenosine + H2O → 5-Methylthio-D-ribose + Adenine | cytosol | 3.2.2.16, 3.2.2.9 | 586220.3.peg.991 | -
P5CRy: L-ProlineNADP+ 5-oxidoreductase, irreversible | NADP+ + L-proline → 1-Pyrroline-5-carboxylate + 2 H+ + NADPH | cytosol | - | - | -
PRO1x: L-ProlineNAD+ 5-Oxidoreductase | NAD+ + L-proline → 1-Pyrroline-5-carboxylate + 2 H+ + NADH | cytosol | 1.5.1.2, 1.5.99.8 | 586220.3.peg.1213 | -
SPMDAT1: Spermidine acetyltransferase | Acetyl-CoA + Spermidine → N(1)-acetylspermidinium(2+) + CoA + H+ | cytosol | 2.3.1.57 | 586220.3.peg.639 | -
SPMDAT2: Spermidine acetyltransferase (N8) | Acetyl-CoA + Spermidine → CoA + H+ + N(8)-acetylspermidinium(2+) | cytosol | 2.3.1.57, 2.6.1.29 | 586220.3.peg.639 | -